Glycine and Serine Metabolism in an organism or community that the file does not name
Subsystem of GCF_902374605.1 (pascalaldo/bigg_models_data), a genome-scale metabolic model of an organism or community that the file does not name. It holds 11 reactions and 16 genes.
The model file names no subsystems; reactions are grouped by the subsystem or pathway that their identifiers have in BiGG, VMH, KEGG or MetaCyc, so a group may be only a fragment of its pathway.

- 4-Hydroxy-L-threonine <=> Glycolaldehyde + Glycine in the cytosol. 4-hydroxy-L-threonine aldolase, no gene assigned.
- L-Alanine + Glyoxylate <=> Glycine + Pyruvate in the cytosol. Alanine glyoxylate aminotransferase  irreversible (EC 2.6.1.44), encoded by CLOINNGCF_902374605_19350. Rhea 24248, 24249; KEGG R00369; MetaNetX MNXR95618.
- L-Serine + 5,6,7,8-Tetrahydrofolate <=> Glycine + H2O + 5,10-Methylenetetrahydrofolate in the cytosol. Glycine hydroxymethyltransferase, reversible (EC 2.1.2.1), encoded by CLOINNGCF_902374605_14000. Rhea 15481, 15482; KEGG R00945; MetaNetX MNXR100142.
- NADP+ + D-Serine <=> 2-Aminomalonate semialdehyde + H+ + NADPH in the cytosol. D-serine dehydrogenase, encoded by CLOINNGCF_902374605_15355. Rhea 30107, 30108; MetaNetX MNXR97797.
- NADP+ + L-Serine <=> 2-Aminomalonate semialdehyde + H+ + NADPH in the cytosol. L-serine dehydrogenase (EC 1.1.1.276), encoded by CLOINNGCF_902374605_15355. Rhea 21596, 21597; KEGG R06126; MetaNetX MNXR101242.
- ATP + (R)-Glycerate => D-Glycerate 2-phosphate + ADP + H+ in the cytosol. Glycerate kinase (EC 2.7.1.165, 2.7.1.31), encoded by CLOINNGCF_902374605_20680. Rhea 27377, 27378; KEGG R08572; MetaNetX MNXR100329.
- L-Aspartate 4-semialdehyde + H+ + NADH => L-Homoserine + NAD+ in the cytosol. Homoserine dehydrogenase  NADH   irreversible (EC 1.1.1.3), encoded by CLOINNGCF_902374605_17505. Rhea 15757, 15758; KEGG R01773; MetaNetX MNXR100735.
- 3-Phospho-D-glycerate + NAD+ => 3-Phosphohydroxypyruvate + H+ + NADH in the cytosol. Phosphoglycerate dehydrogenase (EC 1.1.1.95), encoded by CLOINNGCF_902374605_03120 or CLOINNGCF_902374605_05900 or CLOINNGCF_902374605_13795 or CLOINNGCF_902374605_15870 or CLOINNGCF_902374605_23100 or (CLOINNGCF_902374605_03660 and CLOINNGCF_902374605_15870). Rhea 12641, 12642; KEGG R01513; MetaNetX MNXR102527.
- 3-Phosphohydroxypyruvate + L-Glutamate => 2-Oxoglutarate + O-Phospho-L-serine in the cytosol. Phosphoserine transaminase (EC 2.6.1.52), encoded by CLOINNGCF_902374605_05905. Rhea 14329, 14330; KEGG R04173; MetaNetX MNXR103225.
- H2O + O-Phospho-L-serine => Phosphate + L-Serine in the cytosol. Phosphoserine phosphatase (L-serine) (EC 3.1.3.3), encoded by CLOINNGCF_902374605_20330. Rhea 21208, 21209; KEGG R00582; MetaNetX MNXR103260.
- L-Serine => Ammonium + Pyruvate in the cytosol. L-serine deaminase (EC 4.3.1.15, 4.3.1.17, 4.3.1.19), encoded by CLOINNGCF_902374605_07300 or CLOINNGCF_902374605_19500 or CLOINNGCF_902374605_21490. Rhea 19169, 19170; KEGG R00220, R00223; MetaNetX MNXR104339.

Genes: CLOINNGCF_902374605_19350, CLOINNGCF_902374605_15355, CLOINNGCF_902374605_14000, CLOINNGCF_902374605_20680, CLOINNGCF_902374605_17505, CLOINNGCF_902374605_03120, CLOINNGCF_902374605_05900, CLOINNGCF_902374605_13795, CLOINNGCF_902374605_15870, CLOINNGCF_902374605_23100, CLOINNGCF_902374605_03660, CLOINNGCF_902374605_05905, CLOINNGCF_902374605_20330, CLOINNGCF_902374605_07300, CLOINNGCF_902374605_19500, CLOINNGCF_902374605_21490